Biosynthesis of secondary metabolites - Paracoccus aestuarii (part 1 of 3)
KEGG pathway paex01110
Organism: Paracoccus aestuarii (Prokaryotes > Bacteria > Alphaproteobacteria > Paracoccus)
Genes are placed on KEGG's reference pathway by orthology. The organism may not use every step.
Class: Pathway map

Valine/isoleucine biosynthesis, pyruvate => valine / 2-oxobutanoate => isoleucine (module M00019, complete in this genome)
1. Pyruvate <=> (S)-2-Acetolactate. (S)-2-Acetolactate + CO2 <=> 2 Pyruvate (R00226, EC 2.2.1.6). Catalysed by acetolactate synthase I/II/III large subunit: JHW48_12480, JHW48_13865; acetolactate synthase I/III small subunit: ilvN (JHW48_12485).
2. (S)-2-Acetolactate <=> 3-Hydroxy-3-methyl-2-oxobutanoic acid (R05071, EC 1.1.1.86). Catalysed by ketol-acid reductoisomerase: ilvC (JHW48_02295).
3. 3-Hydroxy-3-methyl-2-oxobutanoic acid <=> (R)-2,3-Dihydroxy-3-methylbutanoate. (R)-2,3-Dihydroxy-3-methylbutanoate + NADP+ <=> 3-Hydroxy-3-methyl-2-oxobutanoic acid + NADPH + H+ (R04440, EC 1.1.1.86). Catalysed by ketol-acid reductoisomerase: ilvC.
  Alternative to steps 2-3: (S)-2-Acetolactate => (R)-2,3-Dihydroxy-3-methylbutanoate. (R)-2,3-Dihydroxy-3-methylbutanoate + NADP+ <=> (S)-2-Acetolactate + NADPH + H+ (R04439, EC 1.1.1.86). Catalysed by ketol-acid reductoisomerase: ilvC.
4. (R)-2,3-Dihydroxy-3-methylbutanoate <=> 3-Methyl-2-oxobutanoic acid. (R)-2,3-Dihydroxy-3-methylbutanoate <=> 3-Methyl-2-oxobutanoic acid + H2O (R04441, EC 4.2.1.9). Catalysed by dihydroxy-acid dehydratase: ilvD (JHW48_02275).
5. 3-Methyl-2-oxobutanoic acid <=> L-Valine. L-Valine + 2-Oxoglutarate <=> 3-Methyl-2-oxobutanoic acid + L-Glutamate (R01214, EC 2.6.1.42). Catalysed by branched-chain amino acid aminotransferase: JHW48_01615.
6. New starting compound: 2-Oxobutanoate <=> (S)-2-Aceto-2-hydroxybutanoate. Pyruvate + 2-Oxobutanoate <=> (S)-2-Aceto-2-hydroxybutanoate + CO2 (R08648, EC 2.2.1.6). Catalysed by acetolactate synthase I/II/III large subunit: JHW48_12480, JHW48_13865; acetolactate synthase I/III small subunit: ilvN.
7. (S)-2-Aceto-2-hydroxybutanoate <=> (R)-3-Hydroxy-3-methyl-2-oxopentanoate (R05069, EC 1.1.1.86). Catalysed by ketol-acid reductoisomerase: ilvC.
8. (R)-3-Hydroxy-3-methyl-2-oxopentanoate <=> (R)-2,3-Dihydroxy-3-methylpentanoate. (R)-2,3-Dihydroxy-3-methylpentanoate + NADP+ <=> (R)-3-Hydroxy-3-methyl-2-oxopentanoate + NADPH + H+ (R05068, EC 1.1.1.86). Catalysed by ketol-acid reductoisomerase: ilvC.
9. (R)-2,3-Dihydroxy-3-methylpentanoate <=> (S)-3-Methyl-2-oxopentanoic acid. (R)-2,3-Dihydroxy-3-methylpentanoate <=> (S)-3-Methyl-2-oxopentanoic acid + H2O (R05070, EC 4.2.1.9). Catalysed by dihydroxy-acid dehydratase: ilvD.
10. (S)-3-Methyl-2-oxopentanoic acid <=> L-Isoleucine. L-Isoleucine + 2-Oxoglutarate <=> (S)-3-Methyl-2-oxopentanoic acid + L-Glutamate (R02199, EC 2.6.1.42). Catalysed by branched-chain amino acid aminotransferase: JHW48_01615.

C5 isoprenoid biosynthesis, non-mevalonate pathway (module M00096, complete in this genome)
1. D-Glyceraldehyde 3-phosphate + Pyruvate <=> 1-Deoxy-D-xylulose 5-phosphate. Pyruvate + D-Glyceraldehyde 3-phosphate <=> 1-Deoxy-D-xylulose 5-phosphate + CO2 (R05636, EC 2.2.1.7). Catalysed by 1-deoxy-D-xylulose-5-phosphate synthase: JHW48_02050.
2. 1-Deoxy-D-xylulose 5-phosphate <=> 2-C-Methyl-D-erythritol 4-phosphate. 2-C-Methyl-D-erythritol 4-phosphate + NADP+ <=> 1-Deoxy-D-xylulose 5-phosphate + NADPH + H+ (R05688, EC 1.1.1.267). Catalysed by 1-deoxy-D-xylulose-5-phosphate reductoisomerase: JHW48_07400.
3. 2-C-Methyl-D-erythritol 4-phosphate <=> 4-(Cytidine 5'-diphospho)-2-C-methyl-D-erythritol. 2-C-Methyl-D-erythritol 4-phosphate + CTP <=> 4-(Cytidine 5'-diphospho)-2-C-methyl-D-erythritol + Diphosphate (R05633, EC 2.7.7.60). Catalysed by 2-C-methyl-D-erythritol 4-phosphate cytidylyltransferase / 2-C-methyl-D-erythritol 2,4-cyclodiphosphate synthase: JHW48_08565.
4. 4-(Cytidine 5'-diphospho)-2-C-methyl-D-erythritol <=> 2-Phospho-4-(cytidine 5'-diphospho)-2-C-methyl-D-erythritol. 4-(Cytidine 5'-diphospho)-2-C-methyl-D-erythritol + ATP <=> 2-Phospho-4-(cytidine 5'-diphospho)-2-C-methyl-D-erythritol + ADP (R05634, EC 2.7.1.148). Catalysed by 4-diphosphocytidyl-2-C-methyl-D-erythritol kinase: JHW48_13660.
5. 2-Phospho-4-(cytidine 5'-diphospho)-2-C-methyl-D-erythritol <=> 2-C-Methyl-D-erythritol 2,4-cyclodiphosphate. 2-Phospho-4-(cytidine 5'-diphospho)-2-C-methyl-D-erythritol <=> 2-C-Methyl-D-erythritol 2,4-cyclodiphosphate + CMP (R05637, EC 4.6.1.12). Catalysed by 2-C-methyl-D-erythritol 4-phosphate cytidylyltransferase / 2-C-methyl-D-erythritol 2,4-cyclodiphosphate synthase: JHW48_08565.
6. 2-C-Methyl-D-erythritol 2,4-cyclodiphosphate <=> 1-Hydroxy-2-methyl-2-butenyl 4-diphosphate. 2-C-Methyl-D-erythritol 2,4-cyclodiphosphate + 2 Reduced ferredoxin <=> 1-Hydroxy-2-methyl-2-butenyl 4-diphosphate + H2O + 2 Oxidized ferredoxin (R08689, EC 1.17.7.1). Catalysed by (E)-4-hydroxy-3-methylbut-2-enyl-diphosphate synthase: ispG (JHW48_08360). Alternatively: 1-Hydroxy-2-methyl-2-butenyl 4-diphosphate + H2O + Oxidized flavodoxin <=> 2-C-Methyl-D-erythritol 2,4-cyclodiphosphate + Reduced flavodoxin (R10859, EC 1.17.7.3). Catalysed by (E)-4-hydroxy-3-methylbut-2-enyl-diphosphate synthase: ispG.
7. 1-Hydroxy-2-methyl-2-butenyl 4-diphosphate <=> Isopentenyl diphosphate. 1-Hydroxy-2-methyl-2-butenyl 4-diphosphate + 2 Reduced ferredoxin + 2 H+ <=> Isopentenyl diphosphate + 2 Oxidized ferredoxin + H2O (R05884, EC 1.17.7.4). Catalysed by 4-hydroxy-3-methylbut-2-en-1-yl diphosphate reductase: ispH (JHW48_05255).
8. Isopentenyl diphosphate <=> Dimethylallyl diphosphate (R01123, EC 5.3.3.2). Catalysed by isopentenyl-diphosphate Delta-isomerase: JHW48_06585.

Shikimate pathway, phosphoenolpyruvate + erythrose-4P => chorismate (module M00022, complete in this genome)
1. Phosphoenolpyruvate + D-Erythrose 4-phosphate <=> 2-Dehydro-3-deoxy-D-arabino-heptonate 7-phosphate. Phosphoenolpyruvate + D-Erythrose 4-phosphate + H2O <=> 2-Dehydro-3-deoxy-D-arabino-heptonate 7-phosphate + Orthophosphate (R01826, EC 2.5.1.54). Catalysed by 3-deoxy-7-phosphoheptulonate synthase: JHW48_11100.
2. 2-Dehydro-3-deoxy-D-arabino-heptonate 7-phosphate <=> 3-Dehydroquinate. 2-Dehydro-3-deoxy-D-arabino-heptonate 7-phosphate <=> 3-Dehydroquinate + Orthophosphate (R03083, EC 4.2.3.4). Catalysed by 3-dehydroquinate synthase: JHW48_11060.
3. 3-Dehydroquinate <=> 3-Dehydroshikimate. 3-Dehydroquinate <=> 3-Dehydroshikimate + H2O (R03084, EC 4.2.1.10). Catalysed by 3-dehydroquinate dehydratase II: aroQ (JHW48_01890), JHW48_11930.
4. 3-Dehydroshikimate <=> Shikimate. Shikimate + NADP+ <=> 3-Dehydroshikimate + NADPH + H+ (R02413, EC 1.1.1.25). Catalysed by shikimate dehydrogenase: JHW48_00235.
5. Shikimate <=> Shikimate 3-phosphate. ATP + Shikimate <=> ADP + Shikimate 3-phosphate (R02412, EC 2.7.1.71). Catalysed by shikimate kinase: JHW48_11065.
6. Shikimate 3-phosphate <=> 5-O-(1-Carboxyvinyl)-3-phosphoshikimate. Phosphoenolpyruvate + Shikimate 3-phosphate <=> Orthophosphate + 5-O-(1-Carboxyvinyl)-3-phosphoshikimate (R03460, EC 2.5.1.19). Catalysed by 3-phosphoshikimate 1-carboxyvinyltransferase: aroA (JHW48_09875).
7. 5-O-(1-Carboxyvinyl)-3-phosphoshikimate <=> Chorismate. 5-O-(1-Carboxyvinyl)-3-phosphoshikimate <=> Chorismate + Orthophosphate (R01714, EC 4.2.3.5). Catalysed by chorismate synthase: aroC (JHW48_01235).

Tryptophan biosynthesis, chorismate => tryptophan (module M00023, complete in this genome)
1. Chorismate <=> Anthranilate. Chorismate + Ammonia <=> Anthranilate + Pyruvate + H2O (R00985, EC 4.1.3.27). Catalysed by anthranilate synthase component I: JHW48_09775; anthranilate synthase component II: JHW48_09790. Alternatively: Chorismate + L-Glutamine <=> Anthranilate + Pyruvate + L-Glutamate (R00986, EC 4.1.3.27). Catalysed by anthranilate synthase component I: JHW48_09775; anthranilate synthase component II: JHW48_09790.
2. Anthranilate <=> N-(5-Phospho-D-ribosyl)anthranilate. N-(5-Phospho-D-ribosyl)anthranilate + Diphosphate <=> Anthranilate + 5-Phospho-alpha-D-ribose 1-diphosphate (R01073, EC 2.4.2.18). Catalysed by anthranilate phosphoribosyltransferase: trpD (JHW48_09795).
3. N-(5-Phospho-D-ribosyl)anthranilate <=> 1-(2-Carboxyphenylamino)-1-deoxy-D-ribulose 5-phosphate (R03509, EC 5.3.1.24). Catalysed by phosphoribosylanthranilate isomerase: JHW48_08030.
4. 1-(2-Carboxyphenylamino)-1-deoxy-D-ribulose 5-phosphate <=> Indoleglycerol phosphate. 1-(2-Carboxyphenylamino)-1-deoxy-D-ribulose 5-phosphate <=> Indoleglycerol phosphate + CO2 + H2O (R03508, EC 4.1.1.48). Catalysed by indole-3-glycerol phosphate synthase: trpC (JHW48_09805).
5. Indoleglycerol phosphate <=> L-Tryptophan. L-Serine + Indoleglycerol phosphate <=> L-Tryptophan + D-Glyceraldehyde 3-phosphate + H2O (R02722, EC 4.2.1.20). Catalysed by tryptophan synthase alpha chain: JHW48_08220; tryptophan synthase beta chain: trpB (JHW48_10785).

Lycopene biosynthesis, geranylgeranyl-PP => lycopene (module M00097, complete in this genome)
1. Geranylgeranyl diphosphate <=> Prephytoene diphosphate. 2 Geranylgeranyl diphosphate <=> Diphosphate + Prephytoene diphosphate (R02065, EC 2.5.1.32). Catalysed by 15-cis-phytoene synthase: JHW48_06560.
2. Prephytoene diphosphate <=> 15-cis-Phytoene. Prephytoene diphosphate <=> Diphosphate + 15-cis-Phytoene (R04218, EC 2.5.1.32). Catalysed by 15-cis-phytoene synthase: JHW48_06560.
3. 15-cis-Phytoene <=> 15,9'-dicis-Phytofluene. Reaction R09653. No gene is listed for this step.
4. 15,9'-dicis-Phytofluene <=> 9,15,9'-tricis-zeta-Carotene. Reaction R09654. No gene is listed for this step.
5. 9,15,9'-tricis-zeta-Carotene <=> 9,9'-dicis-zeta-Carotene. Reaction R09655. No gene is listed for this step.
6. 9,9'-dicis-zeta-Carotene <=> 7,9,9'-tricis-Neurosporene. Reaction R09656. No gene is listed for this step.
7. 7,9,9'-tricis-Neurosporene <=> 7,9,7',9'-tetracis-Lycopene. Reaction R09658. No gene is listed for this step.
8. 7,9,7',9'-tetracis-Lycopene <=> Lycopene. Reaction R07512. No gene is listed for this step.
9. From the product of step 2: 15-cis-Phytoene <=> all-trans-Phytofluene. 15-cis-Phytoene + Acceptor <=> all-trans-Phytofluene + Reduced acceptor (R09692, EC 1.3.99.28, 1.3.99.29, 1.3.99.31). Catalysed by phytoene desaturase: JHW48_06565.
10. all-trans-Phytofluene <=> all-trans-zeta-Carotene. all-trans-Phytofluene + Acceptor <=> all-trans-zeta-Carotene + Reduced acceptor (R04787, EC 1.3.99.28, 1.3.99.29, 1.3.99.31). Catalysed by phytoene desaturase: JHW48_06565.
11. all-trans-zeta-Carotene <=> all-trans-Neurosporene. all-trans-zeta-Carotene + Reduced acceptor + Oxygen <=> all-trans-Neurosporene + 2 H2O + Acceptor (R04798, EC 1.3.99.26, 1.3.99.28, 1.3.99.31). Catalysed by phytoene desaturase: JHW48_06565.
12. all-trans-Neurosporene <=> Lycopene. all-trans-Neurosporene + Reduced acceptor + Oxygen <=> Lycopene + Acceptor + 2 H2O (R04800, EC 1.3.99.26, 1.3.99.31). Catalysed by phytoene desaturase: JHW48_06565.

Trehalose biosynthesis, D-glucose-1P => trehalose (module M00565, complete in this genome)
1. D-Glucose 1-phosphate <=> ADP-glucose. ATP + D-Glucose 1-phosphate <=> Diphosphate + ADP-glucose (R00948, EC 2.7.7.27). Catalysed by glucose-1-phosphate adenylyltransferase: glgC (JHW48_01945), JHW48_17750.
2. ADP-glucose <=> Amylose. ADP-glucose + Amylose <=> ADP + Amylose (R02421, EC 2.4.1.21). Catalysed by starch synthase: glgA (JHW48_01950).
3. Amylose <=> Starch (R02110, EC 2.4.1.18). Catalysed by 1,4-alpha-glucan branching enzyme: glgB (JHW48_01940).
4. Starch <=> Maltodextrin. Starch + n H2O <=> (n+1) Maltodextrin (R11261, EC 3.2.1.68). Catalysed by isoamylase: glgX (JHW48_01955), glgX (JHW48_17745).
5. Maltodextrin <=> 1-alpha-D-[(1->4)-alpha-D-Glucosyl](n-1)-alpha-D-glucopyranoside (R01824, EC 5.4.99.15). Catalysed by (1->4)-alpha-D-glucan 1-alpha-D-glucosylmutase: treY (JHW48_17755).
6. 1-alpha-D-[(1->4)-alpha-D-Glucosyl](n-1)-alpha-D-glucopyranoside <=> alpha,alpha-Trehalose. 1-alpha-D-[(1->4)-alpha-D-Glucosyl](n-1)-alpha-D-glucopyranoside + H2O <=> alpha,alpha-Trehalose + Maltodextrin (R11256, EC 3.2.1.141). Catalysed by maltooligosyltrehalose trehalohydrolase: treZ (JHW48_17760).

Leucine biosynthesis, 2-oxoisovalerate => 2-oxoisocaproate (module M00432, complete in this genome)
1. 3-Methyl-2-oxobutanoic acid + Acetyl-CoA <=> alpha-Isopropylmalate. alpha-Isopropylmalate + CoA <=> Acetyl-CoA + 3-Methyl-2-oxobutanoic acid + H2O (R01213, EC 2.3.3.13). Catalysed by 2-isopropylmalate synthase: JHW48_02800.
2. alpha-Isopropylmalate <=> (2R,3S)-3-Isopropylmalate. alpha-Isopropylmalate <=> 2-Isopropylmaleate + H2O (R03968, EC 4.2.1.33). Catalysed by 3-isopropylmalate/(R)-2-methylmalate dehydratase large subunit: leuC (JHW48_14370); 3-isopropylmalate/(R)-2-methylmalate dehydratase small subunit: leuD (JHW48_14380). Then: (2R,3S)-3-Isopropylmalate <=> 2-Isopropylmaleate + H2O (R04001, EC 4.2.1.33). Catalysed by 3-isopropylmalate/(R)-2-methylmalate dehydratase large subunit: leuC; 3-isopropylmalate/(R)-2-methylmalate dehydratase small subunit: leuD.
3. (2R,3S)-3-Isopropylmalate => 4-Methyl-2-oxopentanoate. (2R,3S)-3-Isopropylmalate + NAD+ <=> (2S)-2-Isopropyl-3-oxosuccinate + NADH + H+ (R04426, EC 1.1.1.85). Catalysed by 3-isopropylmalate dehydrogenase: leuB (JHW48_00675), JHW48_10875. Then: 4-Methyl-2-oxopentanoate + CO2 <=> (2S)-2-Isopropyl-3-oxosuccinate (R01652). Non-enzymatic.

Astaxanthin biosynthesis, beta-carotene => astaxanthin (module M01044, complete in this genome)
1. beta-Carotene <=> Echinenone. beta-Carotene + 2 Reduced acceptor + 2 Oxygen <=> Echinenone + 2 Acceptor + 3 H2O (R05345, EC 1.14.99.63). Catalysed by beta-carotene/zeaxanthin 4-ketolase: JHW48_06580.
2. Echinenone <=> Canthaxanthin. Echinenone + 2 Reduced acceptor + 2 Oxygen <=> Canthaxanthin + 2 Acceptor + 3 H2O (R07563, EC 1.14.99.63). Catalysed by beta-carotene/zeaxanthin 4-ketolase: JHW48_06580.
3. Canthaxanthin <=> Phoenicoxanthin. Canthaxanthin + 2 Reduced ferredoxin + H+ + Oxygen <=> Phoenicoxanthin + 2 Oxidized ferredoxin + H2O (R07568, EC 1.14.15.24). Catalysed by beta-carotene 3-hydroxylase: JHW48_06575.
4. Phoenicoxanthin <=> Astaxanthin. Phoenicoxanthin + 2 Reduced ferredoxin + H+ + Oxygen <=> Astaxanthin + 2 Oxidized ferredoxin + H2O (R07572, EC 1.14.15.24). Catalysed by beta-carotene 3-hydroxylase: JHW48_06575.

Zeaxanthin biosynthesis, lycopene => beta-carotene => zeaxanthin (module M01045, complete in this genome)
1. Lycopene <=> gamma-Carotene (R05341, EC 5.5.1.19). Catalysed by lycopene beta-cyclase: crtY (JHW48_06570).
2. gamma-Carotene <=> beta-Carotene (R03824, EC 5.5.1.19). Catalysed by lycopene beta-cyclase: crtY.
3. beta-Carotene <=> beta-Cryptoxanthin. beta-Carotene + 2 Reduced ferredoxin + H+ + Oxygen <=> beta-Cryptoxanthin + 2 Oxidized ferredoxin + H2O (R07558, EC 1.14.15.24). Catalysed by beta-carotene 3-hydroxylase: JHW48_06575.
4. beta-Cryptoxanthin <=> Zeaxanthin. beta-Cryptoxanthin + 2 Reduced ferredoxin + H+ + Oxygen <=> Zeaxanthin + 2 Oxidized ferredoxin + H2O (R07559, EC 1.14.15.24). Catalysed by beta-carotene 3-hydroxylase: JHW48_06575.

Cysteine biosynthesis, serine => cysteine (module M00021, complete in this genome)
1. L-Serine <=> O-Acetyl-L-serine. L-Serine + Acetyl-CoA <=> O-Acetyl-L-serine + CoA (R00586, EC 2.3.1.30). Catalysed by serine O-acetyltransferase: cysE (JHW48_08125).
2. O-Acetyl-L-serine + Hydrogen sulfide <=> L-Cysteine. O-Acetyl-L-serine + Hydrogen sulfide <=> L-Cysteine + Acetate (R00897, EC 2.5.1.47). Catalysed by cysteine synthase: JHW48_08705.

C10-C20 isoprenoid biosynthesis, bacteria (module M00364, complete in this genome)
1. Dimethylallyl diphosphate + Isopentenyl diphosphate <=> Geranyl diphosphate. Dimethylallyl diphosphate + Isopentenyl diphosphate <=> Diphosphate + Geranyl diphosphate (R01658, EC 2.5.1.1). Catalysed by farnesyl diphosphate synthase: JHW48_02055, JHW48_06555.
2. Geranyl diphosphate + Isopentenyl diphosphate <=> trans,trans-Farnesyl diphosphate. Geranyl diphosphate + Isopentenyl diphosphate <=> Diphosphate + trans,trans-Farnesyl diphosphate (R02003, EC 2.5.1.10). Catalysed by farnesyl diphosphate synthase: JHW48_02055, JHW48_06555.
3. trans,trans-Farnesyl diphosphate + Isopentenyl diphosphate <=> Geranylgeranyl diphosphate. Reaction R02061. No gene is listed for this step.

Histidine biosynthesis, PRPP => histidine (module M00026, partly present)
1. 5-Phospho-alpha-D-ribose 1-diphosphate <=> 1-(5-Phospho-D-ribosyl)-ATP. 1-(5-Phospho-D-ribosyl)-ATP + Diphosphate <=> ATP + 5-Phospho-alpha-D-ribose 1-diphosphate (R01071, EC 2.4.2.17). Catalysed by ATP phosphoribosyltransferase: JHW48_08325; ATP phosphoribosyltransferase regulatory subunit: JHW48_08330.
2. 1-(5-Phospho-D-ribosyl)-ATP <=> Phosphoribosyl-AMP. 1-(5-Phospho-D-ribosyl)-ATP + H2O <=> Phosphoribosyl-AMP + Diphosphate (R04035, EC 3.6.1.31). Catalysed by phosphoribosyl-ATP pyrophosphohydrolase: JHW48_09365.
3. Phosphoribosyl-AMP <=> 5-(5-Phospho-D-ribosylaminoformimino)-1-(5-phosphoribosyl)-imidazole-4-carboxamide. Phosphoribosyl-AMP + H2O <=> 5-(5-Phospho-D-ribosylaminoformimino)-1-(5-phosphoribosyl)-imidazole-4-carboxamide (R04037, EC 3.5.4.19). Catalysed by phosphoribosyl-AMP cyclohydrolase: hisI (JHW48_04405).
4. 5-(5-Phospho-D-ribosylaminoformimino)-1-(5-phosphoribosyl)-imidazole-4-carboxamide <=> N-(5'-Phospho-D-1'-ribulosylformimino)-5-amino-1-(5''-phospho-D-ribosyl)-4-imidazolecarboxamide (R04640, EC 5.3.1.16). Catalysed by phosphoribosylformimino-5-aminoimidazole carboxamide ribotide isomerase: hisA (JHW48_09355).
5. N-(5'-Phospho-D-1'-ribulosylformimino)-5-amino-1-(5''-phospho-D-ribosyl)-4-imidazolecarboxamide <=> D-erythro-1-(Imidazol-4-yl)glycerol 3-phosphate. N-(5'-Phospho-D-1'-ribulosylformimino)-5-amino-1-(5''-phospho-D-ribosyl)-4-imidazolecarboxamide + L-Glutamine <=> D-erythro-1-(Imidazol-4-yl)glycerol 3-phosphate + 1-(5'-Phosphoribosyl)-5-amino-4-imidazolecarboxamide + L-Glutamate (R04558, EC 4.3.2.10). Catalysed by imidazole glycerol-phosphate synthase subunit HisF: hisF (JHW48_09360); imidazole glycerol-phosphate synthase subunit HisH: hisH (JHW48_11245).
6. D-erythro-1-(Imidazol-4-yl)glycerol 3-phosphate <=> 3-(Imidazol-4-yl)-2-oxopropyl phosphate. D-erythro-1-(Imidazol-4-yl)glycerol 3-phosphate <=> 3-(Imidazol-4-yl)-2-oxopropyl phosphate + H2O (R03457, EC 4.2.1.19). Catalysed by imidazoleglycerol-phosphate dehydratase: hisB (JHW48_11240).
7. 3-(Imidazol-4-yl)-2-oxopropyl phosphate <=> L-Histidinol phosphate. L-Histidinol phosphate + 2-Oxoglutarate <=> 3-(Imidazol-4-yl)-2-oxopropyl phosphate + L-Glutamate (R03243, EC 2.6.1.9). Catalysed by histidinol-phosphate aminotransferase: JHW48_02045, JHW48_05675.
8. L-Histidinol phosphate <=> L-Histidinol. Reaction R03013. No gene is listed for this step.
9. L-Histidinol <=> L-Histidinal. L-Histidinol + NAD+ <=> L-Histidinal + NADH + H+ (R03012, EC 1.1.1.23). Catalysed by histidinol dehydrogenase: hisD (JHW48_10215).
10. L-Histidinal <=> L-Histidine. L-Histidinal + H2O + NAD+ <=> L-Histidine + NADH + H+ (R01163, EC 1.1.1.23). Catalysed by histidinol dehydrogenase: hisD.

Photorespiration (module M00532, partly present)
1. D-Ribulose 1,5-bisphosphate <=> 2-Phosphoglycolate + 3-Phospho-D-glycerate. Reaction R03140. No gene is listed for this step.
2. 2-Phosphoglycolate <=> Glycolate. 2-Phosphoglycolate + H2O <=> Glycolate + Orthophosphate (R01334, EC 3.1.3.18). Catalysed by phosphoglycolate phosphatase: JHW48_03640, JHW48_06420, gph (JHW48_08985).
3. Glycolate + Oxygen <=> Glyoxylate + Hydrogen peroxide (R00475, EC 1.1.3.15). Catalysed by glycolate dehydrogenase FAD-linked subunit: JHW48_11200; glycolate dehydrogenase FAD-binding subunit: JHW48_11195; glycolate dehydrogenase iron-sulfur subunit: glcF (JHW48_11190).
4. Hydrogen peroxide <=> Oxygen. 2 Hydrogen peroxide <=> Oxygen + 2 H2O (R00009, EC 1.11.1.6). Catalysed by catalase: JHW48_02865.
5. From the product of step 3: Glyoxylate + L-Glutamate <=> 2-Oxoglutarate + Glycine. Glycine + 2-Oxoglutarate <=> Glyoxylate + L-Glutamate (R00372, EC 2.6.1.44). Catalysed by alanine-glyoxylate transaminase / serine-glyoxylate transaminase / serine-pyruvate transaminase: JHW48_13235.
  Alternative to step 5: Glyoxylate => Glycine. L-Alanine + Glyoxylate <=> Pyruvate + Glycine (R00369, EC 2.6.1.44). Catalysed by alanine-glyoxylate transaminase / serine-glyoxylate transaminase / serine-pyruvate transaminase: JHW48_13235.
6. Glycine <=> L-Serine. 5,10-Methylenetetrahydrofolate + Glycine + H2O <=> Tetrahydrofolate + L-Serine (R00945, EC 2.1.2.1). Catalysed by glycine hydroxymethyltransferase: JHW48_10080.
7. L-Serine + Glyoxylate <=> Hydroxypyruvate + Glycine (R00588, EC 2.6.1.45). Catalysed by alanine-glyoxylate transaminase / serine-glyoxylate transaminase / serine-pyruvate transaminase: JHW48_13235.
8. Hydroxypyruvate <=> D-Glycerate. D-Glycerate + NAD+ <=> Hydroxypyruvate + NADH + H+ (R01388, EC 1.1.1.26, 1.1.1.81). Catalysed by glyoxylate reductase: JHW48_06285; glyoxylate/hydroxypyruvate reductase: JHW48_02830, JHW48_11925. Alternatively: D-Glycerate + NADP+ <=> Hydroxypyruvate + NADPH + H+ (R01392, EC 1.1.1.79, 1.1.1.81). Catalysed by glyoxylate/hydroxypyruvate reductase: JHW48_02830, JHW48_11925.
9. D-Glycerate <=> 3-Phospho-D-glycerate. Reaction R01514. No gene is listed for this step.
10. From the product of step 7: Glycine <=> Ammonia. Glycine + Tetrahydrofolate + NAD+ <=> 5,10-Methylenetetrahydrofolate + Ammonia + CO2 + NADH + H+ (R01221, EC 1.4.1.27). Catalysed by glycine cleavage system P protein (glycine dehydrogenase): gcvP (JHW48_15350); dihydrolipoyl dehydrogenase: lpdA (JHW48_06445), lpdA (JHW48_11035), JHW48_17260; glycine cleavage system T protein (aminomethyltransferase): gcvT (JHW48_15360); glycine cleavage system H protein: gcvH (JHW48_15355).

Heme biosynthesis, plants and bacteria, glutamate => heme (module M00121, partly present)
1. L-Glutamate <=> L-Glutamyl-tRNA(Glu). tRNA(Glu) + L-Glutamate + ATP <=> L-Glutamyl-tRNA(Glu) + Diphosphate + AMP (R05578, EC 6.1.1.17). Catalysed by glutamyl-tRNA synthetase: JHW48_02610, JHW48_13185.
2. L-Glutamyl-tRNA(Glu) <=> (S)-4-Amino-5-oxopentanoate. Reaction R04109. No gene is listed for this step.
3. (S)-4-Amino-5-oxopentanoate <=> 5-Aminolevulinate. Reaction R02272. No gene is listed for this step.
4. 5-Aminolevulinate <=> Porphobilinogen. 2 5-Aminolevulinate <=> Porphobilinogen + 2 H2O (R00036, EC 4.2.1.24). Catalysed by porphobilinogen synthase: hemB (JHW48_03895).
5. Porphobilinogen <=> Hydroxymethylbilane. 4 Porphobilinogen + H2O <=> Hydroxymethylbilane + 4 Ammonia (R00084, EC 2.5.1.61). Catalysed by hydroxymethylbilane synthase: hemC (JHW48_09825).
6. Hydroxymethylbilane <=> Uroporphyrinogen III. Hydroxymethylbilane <=> Uroporphyrinogen III + H2O (R03165, EC 4.2.1.75). Catalysed by uroporphyrinogen-III synthase: JHW48_13975.
7. Uroporphyrinogen III <=> Coproporphyrinogen III. Uroporphyrinogen III <=> Coproporphyrinogen III + 4 CO2 (R03197, EC 4.1.1.37). Catalysed by uroporphyrinogen decarboxylase: JHW48_09830.
8. Coproporphyrinogen III <=> Protoporphyrinogen IX. Coproporphyrinogen III + Oxygen <=> Protoporphyrinogen IX + 2 CO2 + 2 H2O (R03220, EC 1.3.3.3). Catalysed by coproporphyrinogen III oxidase: hemF (JHW48_08270). Alternatively: Coproporphyrinogen III + 2 S-Adenosyl-L-methionine <=> Protoporphyrinogen IX + 2 CO2 + 2 L-Methionine + 2 5'-Deoxyadenosine (R06895, EC 1.3.98.3). Catalysed by oxygen-independent coproporphyrinogen III oxidase: hemN (JHW48_02535).
9. Protoporphyrinogen IX => Protoporphyrin. Protoporphyrinogen IX + 3 Acceptor <=> Protoporphyrin + 3 Reduced acceptor (R12605, EC 1.3.99.-). Catalysed by protoporphyrinogen IX oxidase: JHW48_00230, JHW48_09055.
10. Protoporphyrin <=> Heme. Protoporphyrin + Fe2+ <=> Heme + 2 H+ (R00310, EC 4.98.1.1). Catalysed by protoporphyrin/coproporphyrin ferrochelatase: JHW48_13375.

Lysine biosynthesis, DAP aminotransferase pathway, aspartate => lysine (module M00527, partly present)
1. L-Aspartate <=> 4-Phospho-L-aspartate. ATP + L-Aspartate <=> ADP + 4-Phospho-L-aspartate (R00480, EC 2.7.2.4). Catalysed by aspartate kinase: JHW48_04305, JHW48_07475.
2. 4-Phospho-L-aspartate <=> L-Aspartate 4-semialdehyde. L-Aspartate 4-semialdehyde + Orthophosphate + NADP+ <=> 4-Phospho-L-aspartate + NADPH + H+ (R02291, EC 1.2.1.11). Catalysed by aspartate-semialdehyde dehydrogenase: JHW48_00645.
3. L-Aspartate 4-semialdehyde <=> (2S,4S)-4-Hydroxy-2,3,4,5-tetrahydrodipicolinate. L-Aspartate 4-semialdehyde + Pyruvate <=> (2S,4S)-4-Hydroxy-2,3,4,5-tetrahydrodipicolinate + H2O (R10147, EC 4.3.3.7). Catalysed by 4-hydroxy-tetrahydrodipicolinate synthase: JHW48_00705, JHW48_02230, JHW48_06490.
4. (2S,4S)-4-Hydroxy-2,3,4,5-tetrahydrodipicolinate <=> 2,3,4,5-Tetrahydrodipicolinate. 2,3,4,5-Tetrahydrodipicolinate + NAD+ + H2O <=> (2S,4S)-4-Hydroxy-2,3,4,5-tetrahydrodipicolinate + NADH + H+ (R04198, EC 1.17.1.8). Catalysed by 4-hydroxy-tetrahydrodipicolinate reductase: JHW48_00590. Alternatively: 2,3,4,5-Tetrahydrodipicolinate + NADP+ + H2O <=> (2S,4S)-4-Hydroxy-2,3,4,5-tetrahydrodipicolinate + NADPH + H+ (R04199, EC 1.17.1.8). Catalysed by 4-hydroxy-tetrahydrodipicolinate reductase: JHW48_00590.
5. 2,3,4,5-Tetrahydrodipicolinate <=> LL-2,6-Diaminoheptanedioate. Reaction R07613. No gene is listed for this step.
6. LL-2,6-Diaminoheptanedioate <=> meso-2,6-Diaminoheptanedioate (R02735, EC 5.1.1.7). Catalysed by diaminopimelate epimerase: JHW48_02075.
7. meso-2,6-Diaminoheptanedioate <=> L-Lysine. meso-2,6-Diaminoheptanedioate <=> L-Lysine + CO2 (R00451, EC 4.1.1.20). Catalysed by diaminopimelate decarboxylase: lysA (JHW48_13500).

Riboflavin biosynthesis, plants and bacteria, GTP => riboflavin/FMN/FAD (module M00125, partly present)
1. GTP <=> 2,5-Diamino-6-(5-phospho-D-ribosylamino)pyrimidin-4(3H)-one. GTP + 4 H2O <=> Formate + 2,5-Diamino-6-(5-phospho-D-ribosylamino)pyrimidin-4(3H)-one + 2 Orthophosphate (R00425, EC 3.5.4.25). Catalysed by GTP cyclohydrolase II: ribA (JHW48_07645), ribA (JHW48_15190); 3,4-dihydroxy 2-butanone 4-phosphate synthase / GTP cyclohydrolase II: ribB (JHW48_04505).
2. 2,5-Diamino-6-(5-phospho-D-ribosylamino)pyrimidin-4(3H)-one <=> 5-Amino-6-(5'-phosphoribosylamino)uracil. Reaction R03459. No gene is listed for this step.
3. 5-Amino-6-(5'-phosphoribosylamino)uracil <=> 5-Amino-6-(5'-phospho-D-ribitylamino)uracil. Reaction R03458. No gene is listed for this step.
4. 5-Amino-6-(5'-phospho-D-ribitylamino)uracil <=> 5-Amino-6-(1-D-ribitylamino)uracil. Reaction R07280. No gene is listed for this step.
5. New starting compound: D-Ribulose 5-phosphate <=> L-3,4-Dihydroxybutan-2-one 4-phosphate. D-Ribulose 5-phosphate <=> L-3,4-Dihydroxybutan-2-one 4-phosphate + Formate (R07281, EC 4.1.99.12). Catalysed by 3,4-dihydroxy 2-butanone 4-phosphate synthase / GTP cyclohydrolase II: ribB.
6. 5-Amino-6-(1-D-ribitylamino)uracil + L-3,4-Dihydroxybutan-2-one 4-phosphate <=> 6,7-Dimethyl-8-(D-ribityl)lumazine. 5-Amino-6-(1-D-ribitylamino)uracil + L-3,4-Dihydroxybutan-2-one 4-phosphate <=> 6,7-Dimethyl-8-(D-ribityl)lumazine + 2 H2O + Orthophosphate (R04457, EC 2.5.1.78). Catalysed by 6,7-dimethyl-8-ribityllumazine synthase: JHW48_04510, JHW48_11605.
